A KEGG organism pathway
Organism: Nostoc sp. PCC 7524 (Prokaryotes > Bacteria > Cyanobacteriota > Nostoc)
The steps and any description are KEGG's general ones. This genome's genes are matched to them by orthology.

[Reactions]
  beta-Alanine <=> 3-Oxopropanoate. beta-Alanine + 2-Oxoglutarate <=> 3-Oxopropanoate + L-Glutamate (R00908, EC 2.6.1.19). Catalysed by 4-aminobutyrate aminotransferase: Nos7524_4783.
  beta-Alanine => Pantothenate. ATP + (R)-Pantoate + beta-Alanine <=> AMP + Diphosphate + Pantothenate (R02473, EC 6.3.2.1). Catalysed by pantoate ligase / CMP/dCMP kinase: Nos7524_1029.
  L-Aspartate => beta-Alanine. L-Aspartate <=> beta-Alanine + CO2 (R00489, EC 4.1.1.11). Catalysed by aspartate 1-decarboxylase: Nos7524_4886.
  3-Aminopropanal => beta-Alanine. 3-Aminopropanal + NAD+ + H2O <=> beta-Alanine + NADH + H+ (R00904, EC 1.2.1.3). Catalysed by aldehyde dehydrogenase (NAD+): Nos7524_1322, Nos7524_1599.
  4-Aminobutyraldehyde => 4-Aminobutanoate. 4-Aminobutyraldehyde + NAD+ + H2O <=> 4-Aminobutanoate + NADH + H+ (R02549, EC 1.2.1.3). Catalysed by aldehyde dehydrogenase (NAD+): Nos7524_1322, Nos7524_1599.
  1,3-Diaminopropane => 3-Aminopropanal. 1,3-Diaminopropane + Oxygen + H2O <=> 3-Aminopropanal + Ammonia + Hydrogen peroxide (R03139, EC 1.4.3.21). Catalysed by primary-amine oxidase: Nos7524_4552.

Name of this pathway: beta-Alanine metabolism - Nostoc sp. PCC 7524
KEGG pathway nop00410
Class: Metabolism > Metabolism of other amino acids
